One subsystem of SRR9275076.asm1 (Gibbons-Lab/2021_microbiome_course_data), a genome-scale metabolic model of an organism or community that the file does not name: 4 reactions and 2 genes.
The model file names no subsystems; reactions are grouped by the subsystem or pathway that their identifiers have in BiGG, VMH, KEGG or MetaCyc, so a group may be only a fragment of its pathway.

1. Arbutin 6-phosphate glucohydrolase
   Arbutin 6-phosphate + H2O => Beta D glucose 6 phosphate + Hydroquinone  (cytosol)
   Genes: k141_37_97

2. Alpha-D-Glucose 1-epimerase
   D-Glucose <=> Beta-D-Glucose  (cytosol)

3. ATP D-glucose 6-phosphotransferase
   ATP + Beta-D-Glucose => ADP + Beta D glucose 6 phosphate + H+  (cytosol)
   Genes: k141_3_9

4. Hexokinase (D-glucose:ATP)
   ATP + D-Glucose => ADP + D-Glucose 6-phosphate + H+  (cytosol)
   Genes: k141_3_9

Subsystem: Carbohydrate Metabolism